76856.6 (emmamglass/PATHGENN): Monoterpenoid biosynthesis
Organism: Fusobacterium nucleatum subsp. nucleatum
3 reactions and 1 gene.
The model file names no subsystems; reactions are grouped by the subsystem or pathway that their identifiers have in BiGG, VMH, KEGG or MetaCyc, so a group may be only a fragment of its pathway.

1. (-)-Limonene,NADPH:oxygen oxidoreductase (6-hydroxylating) (rxn01786_c), EC 1.14.13.48
   Limonene + NADPH + O2 + H+ → (-)-trans-Carveol + H2O + NADP  (cytosol)
   Genes: ag:AAC25032

2. Carveol Dehydrogenase (rxn19263_c), EC 1.1.1.243
   NADP + (-)-trans-Carveol ⇌ Carvol + NADPH + H+  (cytosol)
   Genes: ag:AAC25032

3. (-)-Limonene,NADPH:oxygen oxidoreductase (7-hydroxylating) (rxn01788_c), EC 1.14.13.49
   NADPH + O2 + H+ + Limonene → Perillyl alcohol + H2O + NADP  (cytosol)
   Genes: ag:AAC25032